Saccharomyces_cerevisiae_(baker's_yeast)_SEED_model (yw595/SEED): genome-scale metabolic model of Saccharomyces cerevisiae
File iIN800.xml in the GitHub repository yw595/SEED.

The model has 1146 reactions, 1026 metabolites and 660 genes. Metabolites by compartment: cytosol 671, extracellular 262, mitochondria 93.
The model file names no subsystems; reactions are grouped by the subsystem or pathway that their identifiers have in BiGG, VMH, KEGG or MetaCyc, so a group may be only a fragment of its pathway.

Subsystems (reactions, genes):
- Reactions with no subsystem: 282, 156
- Transport: 218, 114
- Exchange and demand reactions: 131, 0
- Purine metabolism: 63, 38
- Pyrimidine metabolism: 40, 23
- Fatty acid biosynthesis: 35, 9
- Aminoacyl-tRNA biosynthesis: 22, 19
- Glycolysis / Gluconeogenesis: 20, 31
- Glycine, serine and threonine metabolism: 20, 17
- Alanine, aspartate and glutamate metabolism: 19, 21
- Glycerophospholipid metabolism: 19, 18
- Phenylalanine, tyrosine and tryptophan biosynthesis: 15, 11
- Arginine and proline metabolism: 14, 11
- Citrate cycle (TCA cycle): 14, 11
- Nicotinate and nicotinamide metabolism: 12, 8
- Riboflavin metabolism: 11, 6
- One carbon pool by folate: 10, 6
- Pentose phosphate pathway: 10, 20
- Vitamin B6 metabolism: 10, 3
- Tryptophan metabolism: 9, 5
- Pantothenate and CoA biosynthesis: 9, 3
- Inositol phosphate metabolism: 8, 16
- Lysine biosynthesis: 8, 6
- Thiamine metabolism: 8, 5
- Steroid biosynthesis: 7, 6
- Galactose metabolism: 7, 4
- Histidine metabolism: 7, 6
- Cysteine and methionine metabolism: 7, 7
- Pyruvate metabolism: 6, 7
- Valine, leucine and isoleucine degradation: 5, 2
- Glycerolipid metabolism: 5, 7
- Sphingolipid metabolism: 5, 8
- Fructose and mannose metabolism: 5, 5
- Ubiquinone and other terpenoid-quinone biosynthesis: 4, 13
- Folate biosynthesis: 4, 1
- Amino sugar and nucleotide sugar metabolism: 4, 4
- Glyoxylate and dicarboxylate metabolism: 4, 8
- Terpenoid backbone biosynthesis: 4, 4
- Methane metabolism: 4, 5
- Glutathione metabolism: 4, 6
- Starch and sucrose metabolism: 3, 10
- Biotin metabolism: 3, 2
- Streptomycin biosynthesis: 3, 6
- Porphyrin and chlorophyll metabolism: 3, 3
- Valine, leucine and isoleucine biosynthesis: 3, 3
- Tyrosine metabolism: 3, 0
- spermine and spermidine degradation I: 3, 0
- Phenylalanine metabolism: 2, 2
- Sulfur metabolism: 2, 3
- N-Glycan biosynthesis: 2, 2
- superpathway of ergosterol biosynthesis I: 2, 2
- Cyanoamino acid metabolism: 2, 1
- beta-Alanine metabolism: 2, 1
- Pentose and glucuronate interconversions: 2, 3
- NAD de novo biosynthesis II (from tryptophan): 2, 2
- mitochondrial L-carnitine shuttle: 1, 1
- superpathway of allantoin degradation in yeast: 1, 1
- Fatty Acid Degradation: 1, 1
- superpathway of fatty acid biosynthesis II (plant): 1, 2
- long-chain fatty acid activation: 1, 1
- fatty acid salvage: 1, 1
- superpathway of chorismate metabolism: 1, 1
- glycerol degradation I: 1, 1
- Synthesis and degradation of ketone bodies: 1, 1
- (aminomethyl)phosphonate degradation: 1, 1
- superpathway of cytosolic glycolysis (plants), pyruvate dehydrogenase and TCA cycle: 1, 1
- C5-Branched dibasic acid metabolism: 1, 1
- S-methyl-5-thio-alpha-D-ribose 1-phosphate degradation II: 1, 1
- Carbon fixation pathways in prokaryotes: 1, 2
- ubiquinol-9 biosynthesis (prokaryotic): 1, 1
- pyruvate fermentation to ethanol II: 1, 3
- sedoheptulose bisphosphate bypass: 1, 1
- Fatty acid elongation: 1, 1
- trehalose biosynthesis I: 1, 3
- pentose phosphate pathway (oxidative branch) I: 1, 1

Biomass reaction Biomass production, carbon limited: 59.276 ATP + 0.051 AMP + 0.268 L-Glutamate + 0.32518 Glycine + 0.35734 L-Alanine + 0.23942 L-Lysine + 0.17152 L-Aspartate + 0.05 CMP + 0.02 Sulfate + 0.13579 L-Arginine + 0.268 L-Glutamine + 0.25371 L-Serine + 0.050027 L-Methionine + 0.028 L-Tryptophan + 0.11435 L-Phenylalanine + 0.096481 L-Tyrosine + 0.04288 L-Cysteine + 0.067 UMP + 0.25014 L-Leucine + 0.075041 L-Histidine + 0.051 GMP + 0.12864 L-Proline + 0.17152 L-Asparagine + 0.51852 Glycogen + 0.25728 L-Valine + 0.19653 L-Threonine + 0.002432 dCMP + 0.003587 dAMP + 0.002432 dGMP + 0.003587 dTMP + 0.17152 L-Isoleucine + 0.023371 TRHL + 0.82099 Mannan + 1.1358 1,3-beta-Glucan <=> 59.276 ADP + 59.305 Phosphate + Biomass

Biomass reaction Model-specific reaction, used to group lipid formation for biomass production (carbon limited): 0.005603 Ergosterol + 3.2e-05 Lanosterol + 0.000114 Fecosterol + 1.5e-05 Zymosterol + 0.000125 5,7,22,24(28)-Ergostatetraenol + 0.000373 ps_BS + 0.000697 Phosphatidylethanolamine + 0.002884 Lecithin + 0.000781 Triglyceride + 0.001531 1-Phosphatidyl-myo-inositol + 9.6e-05 Episterol + 5.6e-05 4,4-dimethylzymosterol + 0.000812 ergosterol-ester + 6.6e-05 inositol-mannose-P-inositol-P-D-ceramide + 0.000351 inositol-mannose-P-inositol-P-P-ceramide + 0.000206 acyl-acid <=> lipids